Cholesterol metabolism in Mus musculus (part 2 of 2)
Subsystem of Mus musculus (BaloniLab/iMiceBrain), a genome-scale metabolic model of Mus musculus. It holds 236 reactions and 37 genes.

- Cholesterol + 1-Phosphatidyl-1D-Myo-Inositol → Cholesterol Ester + 1-Stearoylglycerophosphoinositol in the extracellular. Lecithin-Cholesterol Acyltransferase, Formation of 1-Stearoylglycerophosphoinositol, encoded by Lcat.
- Cholesterol + Phosphatidylcholine → Cholesterol Ester + 2-Linoleoylglycerophosphocholine in the extracellular. Lecithin-Cholesterol Acyltransferase, Formation of 2-Linoleoylglycerophosphocholine, encoded by Lcat.
- Cholesterol + Phosphatidylethanolamine → Cholesterol Ester + 2-Linoleoylglycerophosphoethanolamine in the extracellular. Lecithin-Cholesterol Acyltransferase, Formation of 2-Linoleoylglycerophosphoethanolamine, encoded by Lcat.
- Cholesterol + Phosphatidylcholine → Cholesterol Ester + 2-Oleoylglycerophosphocholine in the extracellular. Lecithin-Cholesterol Acyltransferase, Formation of 2-Oleoylglycerophosphocholine, encoded by Lcat.
- Cholesterol + Phosphatidylcholine → Cholesterol Ester + 2-Palmitoylglycerophosphocholine in the extracellular. Lecithin-Cholesterol Acyltransferase, Formation of 2-Palmitoylglycerophosphocholine, encoded by Lcat.
- Cholesterol + Phosphatidylcholine → Cholesterol Ester + 2-Stearoylglycerophosphocholine in the extracellular. Lecithin-Cholesterol Acyltransferase, Formation of 2-Stearoylglycerophosphocholine, encoded by Lcat.
- Cholesterol + Phosphatidylcholine → 1-Acyl-Sn-Glycero-3-Phosphocholine + 1-Gamma-Linolenoyl-Cholesterol, Cholesterol-Ester (18:3, Delta 6, 9, 12) in the extracellular. Lecithin-Cholesterol Acyltransferase, Formation of Cholesterol-Ester (18:3), encoded by Lcat.
- Cholesterol + Phosphatidylcholine → 1-Acyl-Sn-Glycero-3-Phosphocholine + 1-Vaccenoyl-Cholesterol, Cholesterol-Ester (18:1, Delta 11) in the extracellular. Lecithin-Cholesterol Acyltransferase, Formation of Cholesterol-Ester (18:1), encoded by Lcat.
- Cholesterol + Phosphatidylcholine → 1-Acyl-Sn-Glycero-3-Phosphocholine + Cholesteryl Arachidonate, Cholesterol-Ester (20:4, Delta 5,8,11,14) in the extracellular. Lecithin-Cholesterol Acyltransferase, Formation of Cholesterol-Ester (20:4), encoded by Lcat.
- Cholesterol + Phosphatidylcholine → Cholesterol Ester + 1-Pentadecanoylglycerophosphocholine, Sn1-Lpc (15:0) in the extracellular. Lecithin-Cholesterol Acyltransferase, Formation of 1-Pentadecanoylglycerophosphocholine, encoded by Lcat.
- Cholesterol + Phosphatidylcholine → Cholesterol Ester + 1-Arachidonoyl-Glycero-3-Phosphocholine in the extracellular. Lecithin-Cholesterol Acyltransferase, Formation of 1-Arachidonoylglycerophosphocholine, encoded by Lcat.
- Cholesterol + Phosphatidylcholine → Cholesterol Ester + 1-Octadeca-Trienoylglycerophosphocholine, Sn1-Lpc (18:3, Delta 9, 12, 15) in the extracellular. Lecithin-Cholesterol Acyltransferase, Formation of 1-Octadeca-Trienoylglycerophosphocholine, encoded by Lcat.
- Cholesterol + Phosphatidylcholine → Cholesterol Ester + 1-Octadeca-Trienoylglycerophosphocholine, Sn1-Lpc (18:3, Delta 6, 9, 12) in the extracellular. Lecithin-Cholesterol Acyltransferase, Formation of 1-Octadeca-Trienoylglycerophosphocholine (Delta 6, 9, 12), encoded by Lcat.
- Cholesterol + Phosphatidylcholine → Cholesterol Ester + 1-Nonadecanoylglycerophosphocholine, Sn1-Lpc (19:0) in the extracellular. Lecithin-Cholesterol Acyltransferase, Formation of 1-NoNADecanoylglycerophosphocholine, encoded by Lcat.
- Cholesterol + Phosphatidylcholine → Cholesterol Ester + 1-Eicosenoylglycerophosphocholine (Delta 11) ,Sn1-Lpc (20:1) in the extracellular. Lecithin-Cholesterol Acyltransferase, Formation of 1-Eicosenoylglycerophosphocholine (Delta 11), encoded by Lcat.
- Cholesterol + Phosphatidylcholine → Cholesterol Ester + 1-Eicosatetraenoylglycerophosphocholine (Delta 8, 11, 14, 17), Sn1-Lpc (20:4) in the extracellular. Lecithin-Cholesterol Acyltransferase, Formation of 1-Eicosatetraenoylglycerophosphocholine (Delta 8, 11, 14, 17), encoded by Lcat.
- Cholesterol + Phosphatidylcholine → Cholesterol Ester + 1-Eicosapentenoylglycerophosphocholine (Delta 5, 8, 11, 14, 17), Sn1-Lpc (20:5) in the extracellular. Lecithin-Cholesterol Acyltransferase, Formation of 1-Eicosapentenoylglycerophosphocholine (Delta 5, 8, 11, 14, 17), encoded by Lcat.
- Cholesterol + Phosphatidylcholine → Cholesterol Ester + 1-Docosatetraenoylglycerophosphocholine (Delta 7, 10, 13, 16), Sn1-Lpc (22:4) in the extracellular. Lecithin-Cholesterol Acyltransferase, Formation of 1-Docosatetraenoylglycerophosphocholine (Delta 7, 10, 13, 16), encoded by Lcat.
- Cholesterol + Phosphatidylcholine → Cholesterol Ester + 1-Docosapentenoylglycerophosphocholine (Delta 7, 10, 13, 16, 19), Sn1-Lpc (22:5)-W3 in the extracellular. Lecithin-Cholesterol Acyltransferase, Formation of 1-Docosapentenoylglycerophosphocholine (Delta 7, 10, 13, 16, 19), encoded by Lcat.
- Cholesterol + Phosphatidylcholine → Cholesterol Ester + 1-Docosapentenoylglycerophosphocholine (Delta 4, 7, 10, 13, 16), Sn1-Lpc (22:5)-W6 in the extracellular. Lecithin-Cholesterol Acyltransferase, Formation of 1-Docosapentenoylglycerophosphocholine (Delta 4, 7, 10, 13, 16), encoded by Lcat.
- Cholesterol + Phosphatidylcholine → Cholesterol Ester + 1-Docosahexenoylglycerophosphocholine (Delta 4, 7, 10, 13, 16, 19), Sn1-Lpc (22:6) in the extracellular. Lecithin-Cholesterol Acyltransferase, Formation of 1-Docosahexenoylglycerophosphocholine (Delta 4, 7, 10, 13, 16, 19), encoded by Lcat.
- Cholesterol + Phosphatidylethanolamine → Cholesterol Ester + 1-Arachidonoyl-Sn-Glycero-3-Phosphoethanolamine in the extracellular. Lecithin-Cholesterol Acyltransferase, Formation of 1-Arachidonoylglycerophosphoethanolamine, encoded by Lcat.
- Cholesterol + Phosphatidylethanolamine → Cholesterol Ester + 1-Eicosatrienoylglycerophosphoethanolamine (Delta 11, 14, 17), Lpe (20:3) in the extracellular. Lecithin-Cholesterol Acyltransferase, Formation of 1-Eicosatrienoylglycerophosphoethanolamine (Delta 11, 14, 17), encoded by Lcat.
- Cholesterol + Phosphatidylethanolamine → Cholesterol Ester + 1-Docosahexenoylglyceroethanolamine (Delta 4, 7, 10, 13, 16, 19), Lpe (22:6) in the extracellular. Lecithin-Cholesterol Acyltransferase, Formation of 1-Docosahexenoylglyceroethanolamine (Delta 4, 7, 10, 13, 16, 19), encoded by Lcat.
- Cholesterol + Phosphatidylethanolamine → Cholesterol Ester + 1-Docosatetraenoyglycerophosphoethanolamine (22:4, Delta 7, 10, 13, 16) in the extracellular. Lecithin-Cholesterol Acyltransferase, Formation of 1-Docosatetraenoyglycerophosphoethanolamine (22:4, Delta 7, 10, 13, 16), encoded by Lcat.
- Cholesterol + Phosphatidylethanolamine → Cholesterol Ester + 1-Dihomo-Linolenoylglycerophosphoethanolamine (20:3, Delta 8, 11, 14) in the extracellular. Lecithin-Cholesterol Acyltransferase, Formation of 1-Dihomo-Linolenoylglycerophosphoethanolamine (20:3, Delta 8, 11, 14), encoded by Lcat.
- Cholesterol + Phosphatidylethanolamine → Cholesterol Ester + 1-Didecanoylglycerophosphoethanolamine (C12:0 Pe) in the extracellular. Lecithin-Cholesterol Acyltransferase, Formation of 1-Didecanoylglycerophosphoethanolamine (C12:0 Pe), encoded by Lcat.
- Cholesterol + Phosphatidylethanolamine → Cholesterol Ester + 1-Myristoylglycerophosphoethanolamine (C14:0 Pe) in the extracellular. Lecithin-Cholesterol Acyltransferase, Formation of 1-Myristoylglycerophosphoethanolamine (C14:0 Pe), encoded by Lcat.
- Cholesterol + Phosphatidylethanolamine → Cholesterol Ester + 1-Hexadecenoylglycerophosphoethanolamine (C16:1 Pe, Delta 9) in the extracellular. Lecithin-Cholesterol Acyltransferase, Formation of 1-Hexadecenoylglycerophosphoethanolamine (C16:1 Pe, Delta 9), encoded by Lcat.
- Cholesterol + Phosphatidylethanolamine → Cholesterol Ester + 1-Tridecanoylglycerophosphoethanolamine (C13:0 Pe) in the extracellular. Lecithin-Cholesterol Acyltransferase, Formation of 1-Tridecanoylglycerophosphoethanolamine (C13:0 Pe), encoded by Lcat.
- Cholesterol + Phosphatidylethanolamine → Cholesterol Ester + 1-Pentadecanoylglycerophosphoethanolamine (C15:0 Pe) in the extracellular. Lecithin-Cholesterol Acyltransferase, Formation of 1-Pentadecanoylglycerophosphoethanolamine (C15:0 Pe), encoded by Lcat.
- Cholesterol + Phosphatidylethanolamine → Cholesterol Ester + 1-Heptadecanoylglycerophosphoethanolamine (C17:0 Pe) in the extracellular. Lecithin-Cholesterol Acyltransferase, Formation of 1-Heptadecanoylglycerophosphoethanolamine (C17:0 Pe), encoded by Lcat.
- Cholesterol + Phosphatidylcholine → Cholesterol Ester + 1-Dihomo-Linolenoylglycerophosphocholine (20:3, Delta 8, 11, 14), Lysopc A C20:3 in the extracellular. Lecithin-Cholesterol Acyltransferase, Formation of 1-Dihomo-Linolenoylglycerophosphocholine (20:3, Delta 8, 11, 14), encoded by Lcat.
- Cholesterol + 1-Phosphatidyl-1D-Myo-Inositol → Cholesterol Ester + 1-Arachidonoylglycerophosphoinositol in the extracellular. Lecithin-Cholesterol Acyltransferase, Formation of 1-Arachidonoylglycerophosphoinositol, encoded by Lcat.
- Cholesterol + Phosphatidylcholine → Cholesterol Ester + 1-Lignocericylglycerophosphocholine (24:0), Lysopc A C24 in the extracellular. Lecithin-Cholesterol Acyltransferase, Formation of 1-1-Lignocericylglycerophosphocholine (24:0), encoded by Lcat.
- Cholesterol + Phosphatidylcholine → Cholesterol Ester + Lysopc A C26:1 (Delta 5) in the extracellular. Lecithin-Cholesterol Acyltransferase, Formation of Lysopc A C26:1 (Delta 5), encoded by Lcat.
- Cholesterol + Phosphatidylcholine → Cholesterol Ester + Lysopc A C28:1 (Delta 5) in the extracellular. Lecithin-Cholesterol Acyltransferase, Formation of Lysopc A C28:1 (Delta 5), encoded by Lcat.
- Cholesterol + Phosphatidylcholine → Cholesterol Ester + Lysopc A C28:0 in the extracellular. Lecithin-Cholesterol Acyltransferase, Formation of Lysopc A C28:0, encoded by Lcat.
- Cholesterol + Phosphatidylcholine → Cholesterol Ester + 1-Docosahexaenoylglycerophosphocholine in the extracellular. Lecithin-Cholesterol Acyltransferase, Formation of 1-Docosahexaenoylglycerophosphocholine, encoded by Lcat.
- Cholesterol + Phosphatidylcholine → Cholesterol Ester + 1-Eicosadienoylglycerophosphocholine (Delta 11,14) in the extracellular. Lecithin-Cholesterol Acyltransferase, Formation of 1-Eicosadienoylglycerophosphocholine (Delta 11, 14), encoded by Lcat.
- Cholesterol + Phosphatidylcholine → Cholesterol Ester + 1-Eicosatrienoylglycerophosphocholine (Delta 11, 14, 17) in the extracellular. Lecithin-Cholesterol Acyltransferase, Formation of 1-Eicosatrienoylglycerophosphocholine (Delta 11, 14, 17), encoded by Lcat.
- Cholesterol + Phosphatidylcholine → Cholesterol Ester + 1-Heptadecanoylglycerophosphocholine in the extracellular. Lecithin-Cholesterol Acyltransferase, Formation of 1-Heptadecanoylglycerophosphocholine, encoded by Lcat.
- Cholesterol + Phosphatidylcholine → Cholesterol Ester + 1-Linoleoylglycerophosphocholine (Delta 9,12) in the extracellular. Lecithin-Cholesterol Acyltransferase, Formation of 1-Linoleoylglycerophosphocholine (Delta 9, 12), encoded by Lcat.
- Cholesterol + Phosphatidylethanolamine → Cholesterol Ester + 1-Linoleoylglycerophosphoethanolamine (Delta 9,12) in the extracellular. Lecithin-Cholesterol Acyltransferase, Formation of 1-Linoleoylglycerophosphoethanolamine (Delta 9, 12), encoded by Lcat.
- Water + 1-Gamma-Linolenoyl-Cholesterol, Cholesterol-Ester (18:3, Delta 6, 9, 12) → Proton + Cholesterol + Gamma-Linolenate in the lysosome. Hydrolysis of 1-Gamma-Linolenoyl-Cholesterol, Cholesterol-Ester (18:3, Delta 6, 9, 12), encoded by Lipa or Cel.
- Water + 1-Linoleoyl-Cholesterol, Cholesterol-Ester (18:2, Delta 9, 12) → Proton + Cholesterol + Linoleate in the lysosome. Hydrolysis of 1-Linoleoyl-Cholesterol, Cholesterol-Ester (18:2, Delta 9, 12), encoded by Lipa or Cel.
- Water + 1-Timnodnoyl-Cholesterol, Cholesterol-Ester (20:5, Delta 5,8,11,14,17) → Proton + Cholesterol + Timnodonic Acid C20:5, N-3 in the lysosome. Hydrolysis of 1-Timnodnoyl-Cholesterol, Cholesterol-Ester (20:5, Delta 5, 8, 11, 14, 17), encoded by Lipa or Cel.
- Water + Cholesteryl Docosahexanoate, Cholesterol-Ester (22:6, Delta 4,7,10,13,16,19) → Proton + Cholesterol + Cervonic Acid, C22:6 N-3 in the lysosome. Hydrolysis of Cholesteryl Docosahexanoate, Cholesterol-Ester (22:6, Delta 4, 7, 10, 13, 16, 19), encoded by Lipa or Cel.
- Isopentenyl Diphosphate + Dimethylallyl Diphosphate → Diphosphate + Geranyl Diphosphate in the cytoplasm. Dimethylallyltranstransferase (EC 2.5.1.1), encoded by Ggps1. Rhea 22408, 22409; KEGG R01658; MetaNetX MNXR97512.
- Isopentenyl Diphosphate + Geranyl Diphosphate → Diphosphate + Farnesyl Diphosphate in the cytoplasm. Geranyltranstransferase (EC 2.5.1.10), encoded by Ggps1. Rhea 19361, 19362; KEGG R02003; MetaNetX MNXR99634.
- Diphosphate + Presqualene Diphosphate ⇌ 2 Farnesyl Diphosphate in the cytoplasm. Farnesyl-Diphosphate:Farnesyl-Diphosphate Farnesyltransferase, encoded by Fdft1.
- 2 Proton + Hydroxymethylglutaryl Coenzyme A + 2 Nicotinamide Adenine Dinucleotide Phosphate - Reduced → Coenzyme A + 2 Nicotinamide Adenine Dinucleotide Phosphate + (R)-Mevalonate in the peroxisome. Hydroxymethylglutaryl CoA reductase (ir) (EC 1.1.1.34), encoded by Hmgcr. MetaNetX MNXR100659.
- Adenosine Triphosphate + (R)-Mevalonate → Proton + Adenosine Diphosphate + (R)-5-Phosphonatomevalonate in the peroxisome. Mevalonate kinase (atp) (EC 2.7.1.36), encoded by Mvk. Rhea 17065, 17066; KEGG R02245; MetaNetX MNXR101495.
- Adenosine Triphosphate + (R)-5-Phosphonatomevalonate → Adenosine Diphosphate + (R)-5-Diphosphomevalonate in the peroxisome. Phosphomevalonate kinase (EC 2.7.4.2), encoded by Pmvk. Rhea 16341, 16342; KEGG R03245; MetaNetX MNXR103043.
- Adenosine Triphosphate + (R)-5-Diphosphomevalonate → Adenosine Diphosphate + Carbon Dioxide + Isopentenyl Diphosphate + Orthophosphate in the peroxisome. Diphosphomevalonate decarboxylase (EC 4.1.1.33), encoded by Mvd. Rhea 23732, 23733; KEGG R01121; MetaNetX MNXR97776.
- Dimethylallyl Diphosphate + Isopentenyl Diphosphate → Geranyl Diphosphate + Diphosphate in the peroxisome. Dimethylallyltranstransferase (EC 2.5.1.1), encoded by Fdps. Rhea 22408, 22409; KEGG R01658; MetaNetX MNXR97512.
- Isopentenyl Diphosphate + Geranyl Diphosphate → Diphosphate + Farnesyl Diphosphate in the peroxisome. Geranyltranstransferase (EC 2.5.1.10), encoded by Fdps. Rhea 19361, 19362; KEGG R02003; MetaNetX MNXR99634.
- Isopentenyl Diphosphate ⇌ Dimethylallyl Diphosphate in the peroxisome. Isopentenyl-diphosphate D-isomerase (EC 5.3.3.2), encoded by Idi1 or Idi2. Rhea 23284, 23285; KEGG R01123; MetaNetX MNXR100796.
- Proton + Nicotinamide Adenine Dinucleotide Phosphate - Reduced + Presqualene Diphosphate → Nicotinamide Adenine Dinucleotide Phosphate + Diphosphate + Squalene in the cytoplasm. Presqualene-Diphosphate Diphosphate-Lyase (Reducing, Squalene-Forming), encoded by Fdft1.
- Oxygen + Proton + Nicotinamide Adenine Dinucleotide Phosphate - Reduced + Squalene → Water + Nicotinamide Adenine Dinucleotide Phosphate + Squalene 2,3-Epoxide in the cytoplasm. Squalene monooxygenase (EC 1.14.13.132, 1.14.14.17, 1.14.99.7), encoded by Sqle. KEGG R02874; MetaNetX MNXR104447.
- Squalene 2,3-Epoxide → Lanosterol in the cytoplasm. Lanosterol synthase (EC 5.4.99.7), encoded by Lss. Rhea 14621, 14622; KEGG R03199; MetaNetX MNXR101117.
- 3 Oxygen + 2 Proton + 3 Nicotinamide Adenine Dinucleotide Phosphate - Reduced + Lanosterol → 4 Water + 3 Nicotinamide Adenine Dinucleotide Phosphate + Formate + 4,4-Dimethyl-5Alpha-Cholesta-8,14,24-Trien-3Beta-Ol in the cytoplasm. Cytochrome P450 lanosterol 14 alpha demethylase  NADP, encoded by Cyp4f15. MetaNetX MNXR101115.
- Proton + Nicotinamide Adenine Dinucleotide Phosphate - Reduced + 4,4-Dimethyl-5Alpha-Cholesta-8,14,24-Trien-3Beta-Ol → Nicotinamide Adenine Dinucleotide Phosphate + 14-Demethyllanosterol in the cytoplasm. C 14 sterol reductase, encoded by Lbr or Tm7sf2. MetaNetX MNXR96383.
- Oxygen + Proton + Nicotinamide Adenine Dinucleotide Phosphate - Reduced + 14-Demethyllanosterol → Water + Nicotinamide Adenine Dinucleotide Phosphate + 4'-Hydroxymethyl-4'-Methyl-5'-Cholesta-8,24-Dien-3'-Ol in the cytoplasm. Methylsterol Monooxygenase, encoded by Msmo1 or Faxdc2.
- Oxygen + Proton + Nicotinamide Adenine Dinucleotide Phosphate - Reduced + 4'-Hydroxymethyl-4'-Methyl-5'-Cholesta-8,24-Dien-3'-Ol → 2 Water + Nicotinamide Adenine Dinucleotide Phosphate + 4'-Formyl-4'-Methyl-5'-Cholesta-8,24-Dien-3'-Ol in the cytoplasm. Methylsterol Monooxygenase, encoded by Msmo1 or Faxdc2.
- Oxygen + Proton + Nicotinamide Adenine Dinucleotide Phosphate - Reduced + 4'-Formyl-4'-Methyl-5'-Cholesta-8,24-Dien-3'-Ol → Water + Nicotinamide Adenine Dinucleotide Phosphate + 4Alpha-Methylzymosterol-4-Carboxylate in the cytoplasm. Methylsterol Monooxygenase, encoded by Msmo1 or Faxdc2.
- Nicotinamide Adenine Dinucleotide Phosphate + 4Alpha-Methylzymosterol-4-Carboxylate → Proton + Nicotinamide Adenine Dinucleotide Phosphate - Reduced + Carbon Dioxide + 3-Keto-4-Methylzymosterol in the cytoplasm. 3Beta-Hydroxysteroid-4Alpha-Carboxylate 3-Dehydrogenase (Decarboxylating), encoded by Nsdhl.
- 3 Proton + Nicotinamide Adenine Dinucleotide Phosphate + 3-Keto-4-Methylzymosterol ⇌ Nicotinamide Adenine Dinucleotide Phosphate - Reduced + 4Alpha-Methylzymosterol in the cytoplasm. 3Beta-Hydroxysteroid 3-Dehydrogenase, encoded by Hsd17b7.
- Oxygen + Proton + Nicotinamide Adenine Dinucleotide Phosphate - Reduced + 4Alpha-Methylzymosterol → Water + Nicotinamide Adenine Dinucleotide Phosphate + 4'-Hydroxymethyl-5'-Cholesta-8,24-Dien-3'-Ol in the cytoplasm. Methylsterol Monooxygenase, encoded by Msmo1 or Faxdc2.
- Oxygen + Proton + Nicotinamide Adenine Dinucleotide Phosphate - Reduced + 4'-Hydroxymethyl-5'-Cholesta-8,24-Dien-3'-Ol → 2 Water + Nicotinamide Adenine Dinucleotide Phosphate + 4'-Formyl-5'-Cholesta-8,24-Dien-3'-Ol in the cytoplasm. Methylsterol Monooxygenase, encoded by Msmo1 or Faxdc2.
- Oxygen + Proton + Nicotinamide Adenine Dinucleotide Phosphate - Reduced + 4'-Formyl-5'-Cholesta-8,24-Dien-3'-Ol → Water + Nicotinamide Adenine Dinucleotide Phosphate + 4'-Carboxy-5'-Cholesta-8,24-Dien-3'-Ol in the cytoplasm. Methylsterol Monooxygenase, encoded by Msmo1 or Faxdc2.
- Nicotinamide Adenine Dinucleotide Phosphate + 4'-Carboxy-5'-Cholesta-8,24-Dien-3'-Ol → Proton + Nicotinamide Adenine Dinucleotide Phosphate - Reduced + Carbon Dioxide + 5Alpha-Cholesta-8,24-Dien-3-One in the cytoplasm. 3Beta-Hydroxysteroid-4Alpha-Carboxylate 3-Dehydrogenase (Decarboxylating), encoded by Nsdhl.
- Proton + Nicotinamide Adenine Dinucleotide Phosphate - Reduced + 5Alpha-Cholesta-8,24-Dien-3-One → Nicotinamide Adenine Dinucleotide Phosphate + Zymosterol in the cytoplasm. 3Beta-Hydroxysteroid 3-Dehydrogenase, encoded by Hsd17b7.
- Zymosterol → 5Alpha-Cholesta-7,24-Dien-3Beta-Ol in the cytoplasm. Delta8,24-cholestadien-3beta-ol delta7-delta8-isomerase (EC 5.3.3.5), encoded by Ebp. MetaNetX MNXR96689.
- Oxygen + Proton + Nicotinamide Adenine Dinucleotide Phosphate - Reduced + 5Alpha-Cholesta-7,24-Dien-3Beta-Ol → 2 Water + Nicotinamide Adenine Dinucleotide Phosphate + Cholesta-5,7,24-Trien-3Beta-Ol in the cytoplasm. HMR 1516, encoded by Sc5d.
- Proton + Nicotinamide Adenine Dinucleotide Phosphate - Reduced + Cholesta-5,7,24-Trien-3Beta-Ol ⇌ Nicotinamide Adenine Dinucleotide Phosphate + Desmosterol in the cytoplasm. 7-Dehydrocholesterol Reductase (EC 1.3.1.21), no gene assigned. MetaNetX MNXR97383.
- Proton + Nicotinamide Adenine Dinucleotide Phosphate - Reduced + Desmosterol → Nicotinamide Adenine Dinucleotide Phosphate + Cholesterol in the cytoplasm. Desmosterol reductase (EC 1.3.1.72), encoded by Dhcr24. MetaNetX MNXR97801.
- R Group 2 Coenzyme A + Cholesterol → Coenzyme A + Cholesterol Ester in the cytoplasm. Sterol O-acyltransferase (acyl-Coenzyme A: cholesterol acyltransferase) 1, encoded by Soat1. MetaNetX MNXR104472.
- R Total Coenzyme A + Cholesterol → Coenzyme A + Cholesterol Ester in the cytoplasm. Esterification of Cholesterol to Cholesterol Ester, encoded by Soat2 or Soat1.
- Nicotinamide Adenine Dinucleotide + 4Alpha-Methylzymosterol-4-Carboxylate → Proton + Nicotinamide Adenine Dinucleotide - Reduced + Carbon Dioxide + 3-Keto-4-Methylzymosterol in the cytoplasm. C 3 sterol dehydrogenase  4 methylzymosterol (EC 5.3.3.1), encoded by Nsdhl. MetaNetX MNXR96410.
- Proton + Nicotinamide Adenine Dinucleotide Phosphate - Reduced + Lanosterol ⇌ Nicotinamide Adenine Dinucleotide Phosphate + 24,25-Dihydrolanosterol in the cytoplasm. RE2407C, no gene assigned.
- Oxygen + Proton + Nicotinamide Adenine Dinucleotide Phosphate - Reduced + 24,25-Dihydrolanosterol → Water + Nicotinamide Adenine Dinucleotide Phosphate + 4,4-Dimethyl-14Alpha-Hydroxymethyl-5Alpha-Cholest-8-En-3Beta-Ol in the cytoplasm. Sterol 14Alpha-Demethylase, encoded by Cyp51.
- Oxygen + Proton + Nicotinamide Adenine Dinucleotide Phosphate - Reduced + 4,4-Dimethyl-14Alpha-Hydroxymethyl-5Alpha-Cholest-8-En-3Beta-Ol → 2 Water + Nicotinamide Adenine Dinucleotide Phosphate + 4,4-Dimethyl-14Alpha-Formyl-5Alpha-Cholest-8-En-3Beta-Ol in the cytoplasm. Sterol 14Alpha-Demethylase, encoded by Cyp51.
- Oxygen + Nicotinamide Adenine Dinucleotide Phosphate - Reduced + 4,4-Dimethyl-14Alpha-Formyl-5Alpha-Cholest-8-En-3Beta-Ol → Water + Nicotinamide Adenine Dinucleotide Phosphate + Formate + 4,4-Dimethyl-5Alpha-Cholesta-8,14-Dien-3Beta-Ol in the cytoplasm. Sterol 14Alpha-Demethylase, encoded by Cyp51.
- Proton + Nicotinamide Adenine Dinucleotide Phosphate - Reduced + 4,4-Dimethyl-5Alpha-Cholesta-8,14-Dien-3Beta-Ol → Nicotinamide Adenine Dinucleotide Phosphate + 4,4-Dimethylcholesta-8(9)-En-3Beta-Ol in the cytoplasm. Delta14-Sterol Reductase, encoded by Lbr or Tm7sf2.
- Oxygen + Proton + Nicotinamide Adenine Dinucleotide Phosphate - Reduced + 4,4-Dimethylcholesta-8(9)-En-3Beta-Ol → Water + Nicotinamide Adenine Dinucleotide Phosphate + 4'-Hydroxymethyl-4'-Methyl-5'-Cholesta-8-En-3'-Ol in the cytoplasm. Methylsterol Monooxygenase, encoded by Msmo1 or Faxdc2.
- Oxygen + Proton + Nicotinamide Adenine Dinucleotide Phosphate - Reduced + 4'-Hydroxymethyl-4'-Methyl-5'-Cholesta-8-En-3'-Ol → 2 Water + Nicotinamide Adenine Dinucleotide Phosphate + 4'-Formyl-4'-Methyl-5'-Cholesta-8-En-3'-Ol in the cytoplasm. Methylsterol Monooxygenase, encoded by Msmo1 or Faxdc2.
- Oxygen + Proton + Nicotinamide Adenine Dinucleotide Phosphate - Reduced + 4'-Formyl-4'-Methyl-5'-Cholesta-8-En-3'-Ol → Water + Nicotinamide Adenine Dinucleotide Phosphate + 4'-Carboxy-4'-Methyl-5'-Cholesta-8-En-3'-Ol in the cytoplasm. Methylsterol Monooxygenase, encoded by Msmo1 or Faxdc2.
- Nicotinamide Adenine Dinucleotide Phosphate + 4'-Carboxy-4'-Methyl-5'-Cholesta-8-En-3'-Ol → Proton + Nicotinamide Adenine Dinucleotide Phosphate - Reduced + Carbon Dioxide + 4'-Methyl-5'-Cholesta-8-En-3-One in the cytoplasm. 3Beta-Hydroxysteroid-4Alpha-Carboxylate 3-Dehydrogenase (Decarboxylating), encoded by Nsdhl.
- Proton + Nicotinamide Adenine Dinucleotide Phosphate - Reduced + 4'-Methyl-5'-Cholesta-8-En-3-One → Nicotinamide Adenine Dinucleotide Phosphate + 4'-Methyl-Cholesta-8-Enol in the cytoplasm. 3Beta-Hydroxysteroid 3-Dehydrogenase, encoded by Hsd17b7.
- Oxygen + Proton + Nicotinamide Adenine Dinucleotide Phosphate - Reduced + 4'-Methyl-Cholesta-8-Enol → Water + Nicotinamide Adenine Dinucleotide Phosphate + 4Alpha-Hydroxymethyl-5Alpha-Cholesta-8-En-3Beta-Ol in the cytoplasm. Methylsterol Monooxygenase, encoded by Msmo1 or Faxdc2.
- Oxygen + Proton + Nicotinamide Adenine Dinucleotide Phosphate - Reduced + 4Alpha-Hydroxymethyl-5Alpha-Cholesta-8-En-3Beta-Ol → 2 Water + Nicotinamide Adenine Dinucleotide Phosphate + 4Alpha-Formyl-5Alpha-Cholesta-8-En-3Beta-Ol in the cytoplasm. Methylsterol Monooxygenase, encoded by Msmo1 or Faxdc2.
- Oxygen + Proton + Nicotinamide Adenine Dinucleotide Phosphate - Reduced + 4Alpha-Formyl-5Alpha-Cholesta-8-En-3Beta-Ol → Water + Nicotinamide Adenine Dinucleotide Phosphate + 4'-Carboxy-5'-Cholesta-8-En-3'-Ol in the cytoplasm. Methylsterol Monooxygenase, encoded by Msmo1 or Faxdc2.
- Nicotinamide Adenine Dinucleotide Phosphate + 4'-Carboxy-5'-Cholesta-8-En-3'-Ol → Proton + Nicotinamide Adenine Dinucleotide Phosphate - Reduced + Carbon Dioxide + 5Alpha-Cholest-8-En-3-One in the cytoplasm. 3Beta-Hydroxysteroid-4Alpha-Carboxylate 3-Dehydrogenase (Decarboxylating), encoded by Nsdhl.
- Proton + Nicotinamide Adenine Dinucleotide Phosphate - Reduced + 5Alpha-Cholest-8-En-3-One → Nicotinamide Adenine Dinucleotide Phosphate + Cholesta-8(9)-En-3Beta-Ol in the cytoplasm. 3Beta-Hydroxysteroid 3-Dehydrogenase, encoded by Hsd17b7.
- Cholesta-8(9)-En-3Beta-Ol ⇌ 5Alpha-Cholest-7-En-3Beta-Ol in the cytoplasm. 5alpha-cholest-7-en-3beta-ol delta7-delta8-isomerase (EC 5.3.3.5), encoded by Ebp. MetaNetX MNXR96687.
- Oxygen + Proton + Nicotinamide Adenine Dinucleotide - Reduced + 5Alpha-Cholest-7-En-3Beta-Ol → 2 Water + Nicotinamide Adenine Dinucleotide + Cholesta-5,7-Dien-3Beta-Ol in the cytoplasm. HMR 1557, encoded by Sc5d.
- Proton + Nicotinamide Adenine Dinucleotide Phosphate - Reduced + Cholesta-5,7-Dien-3Beta-Ol → Nicotinamide Adenine Dinucleotide Phosphate + Cholesterol in the cytoplasm. Cholesterol:NADP+ Delta7-Oxidoreductase, encoded by Dhcr7.
- Oxygen + Proton + Nicotinamide Adenine Dinucleotide Phosphate - Reduced + 5Alpha-Cholest-7-En-3Beta-Ol → 2 Water + Nicotinamide Adenine Dinucleotide Phosphate + Cholesta-5,7-Dien-3Beta-Ol in the cytoplasm. Lathosterol, NADPH:oxygen 5-oxidoreductase (EC 1.14.21.6), encoded by Sc5d. MetaNetX MNXR101245.
- Oxygen + Proton + Nicotinamide Adenine Dinucleotide Phosphate - Reduced + Lanosterol → Water + Nicotinamide Adenine Dinucleotide Phosphate + 4,4-Dimethyl-14Alpha-Hydroxymethyl-5Alpha-Cholesta-8,24-Dien-3Beta-Ol in the cytoplasm. Sterol 14Alpha-Demethylase, encoded by Cyp51.
- Oxygen + Proton + Nicotinamide Adenine Dinucleotide Phosphate - Reduced + 4,4-Dimethyl-14Alpha-Hydroxymethyl-5Alpha-Cholesta-8,24-Dien-3Beta-Ol → 2 Water + Nicotinamide Adenine Dinucleotide Phosphate + 4,4-Dimethyl-14Alpha-Formyl-5Alpha-Cholesta-8,24-Dien-3Beta-Ol in the cytoplasm. Sterol 14Alpha-Demethylase, encoded by Cyp51.
- Oxygen + Nicotinamide Adenine Dinucleotide Phosphate - Reduced + 4,4-Dimethyl-14Alpha-Formyl-5Alpha-Cholesta-8,24-Dien-3Beta-Ol → Water + Nicotinamide Adenine Dinucleotide Phosphate + Formate + 4,4-Dimethyl-5Alpha-Cholesta-8,14,24-Trien-3Beta-Ol in the cytoplasm. Sterol 14Alpha-Demethylase, encoded by Cyp51.
- Water + Acetyl Coenzyme A + Acetoacetyl Coenzyme A → Proton + Coenzyme A + Hydroxymethylglutaryl Coenzyme A in the mitochondrion. Hydroxymethylglutaryl CoA synthase  mitochondrial (EC 2.3.3.10), encoded by Hmgcs2. MetaNetX MNXR100660.
- Hydroxymethylglutaryl Coenzyme A → Acetyl Coenzyme A + Acetoacetate in the mitochondrion. Hydroxymethylglutaryl-CoA lyase (EC 4.1.3.4), encoded by Hmgcl or Hmgcll1. MetaNetX MNXR100662.
- Coenzyme A + Acetoacetate + Adenosine Triphosphate → Acetoacetyl Coenzyme A + Adenosine Monophosphate + Diphosphate in the mitochondrion. Acetoacetate:CoA ligase (AMP-forming) Butanoate metabolism EC:6.2.1.16, encoded by Aacs. Rhea 16117, 16118; KEGG R01357; MetaNetX MNXR95136.